One subsystem of Path2Models BMID000000141774, a genome-scale metabolic model of Polaromonas sp. (strain JS666 / ATCC BAA-500): 11 reactions and 17 genes.
The model assigns no subsystems; reactions are grouped by the KEGG pathway of their KEGG reaction, so a group may be only a fragment of its pathway. Arrows are two-way because the pipeline did not curate directions.

reaction | equation | compartment | EC | gene rule | PMID
O3-acetyl-L-serine:hydrogen-sulfide 2-amino-2-carboxyethyltransferase | acetate + L-cysteine zwitterion <=> O-acetyl-L-serine zwitterion + hydrogen sulfide | intracellular | 2.5.1.47, 2.5.1.49, 2.5.1.65, 4.2.99.8 | Bpro_3360 or Bpro_3726 or MetaCyc_GHI4_4080_MONOMER or MetaCyc_GHI4_4445_MONOMER | -
acetyl-CoA:L-serine O-acetyltransferase | CoA + O-acetyl-L-serine zwitterion <=> acetyl-CoA(4-) + L-serine | intracellular | 2.3.1.30 | Bpro_3291 or MetaCyc_GHI4_2603_MONOMER or MetaCyc_GHI4_4012_MONOMER | -
O4-succinyl-L-homoserine:hydrogen sulfide S-(3-amino-3-carboxypropyl)transferase | O-succinyl-L-homoserinate(1-) + hydrogen sulfide <=> homocysteine zwitterion + succinate(2-) | intracellular | 2.5.1.-, 2.5.1.48, 4.2.99.9 | Bpro_1608 | -
hydrogen-sulfide:NADP+ oxidoreductase | 3 H2O + 3 NADP(+) + hydrogen sulfide <=> 3 H(+) + 3 NADPH + HSO(3)(-) | intracellular | 1.8.1.2, 1.8.2.2 | Bpro_2339 or MetaCyc_GHI4_3060_MONOMER | -
adenosine 3',5'-bisphosphate,sulfite:oxidized-thioredoxin oxidoreductase (3'-phosphoadenosine-5'-phosphosulfate -forming) | H(+) + thioredoxin disulfide + adenosine 3',5'-bisphosphate + HSO(3)(-) <=> thioredoxin + 3'-phosphoadenosine-5'-phosphosulfate | intracellular | 1.8.4.8 | Bpro_2337 or MetaCyc_GHI4_88_MONOMER or MetaCyc_GHI4_3058_MONOMER | -
ATP:adenylylsulfate 3'-phosphotransferase | H(+) + 3'-phosphoadenosine-5'-phosphosulfate + ADP <=> adenosine 5'-phosphosulfate + ATP | intracellular | 2.7.1.25 | MetaCyc_GHI4_3056_MONOMER | -
ATP:sulfate adenylyltransferase | H(+) + ATP + sulfate <=> diphosphate(3-) + adenosine 5'-phosphosulfate | intracellular | 2.7.7.4 | Bpro_2335 or Bpro_2336 or MetaCyc_GHI4_3056_MONOMER or MetaCyc_GHI4_3057_MONOMER | -
ADP:sulfate adenylyltransferase | H(+) + sulfate + ADP <=> adenosine 5'-phosphosulfate + phosphate | intracellular | 2.7.7.5 | Bpro_2335 or Bpro_2336 | -
Adenylylsulfate sulfohydrolase | H2O + adenosine 5'-phosphosulfate <=> 2 H(+) + AMP + sulfate | intracellular | 3.6.2.1 | Bpro_2335 or Bpro_2336 | -
Hydrogen-sulfide:ferredoxin oxidoreductase | 8 H(+) + 3 reduced ferredoxin + HSO(3)(-) <=> 3 oxidized ferredoxin + 3 H2O + hydrogen sulfide | intracellular | 1.8.7.1 | Bpro_2339 | -
hydrogen-sulfide:acceptor oxidoreductase | 3 H2O + hydrogen sulfide + an oxidized electron acceptor <=> 6 H(+) + AH2 + HSO(3)(-) | intracellular | 1.8.99.1 | Bpro_2339 | -

Genes: Bpro_2335, Bpro_2336, MetaCyc_GHI4_3056_MONOMER, MetaCyc_GHI4_3057_MONOMER, Bpro_1608, Bpro_3360, Bpro_3726, MetaCyc_GHI4_4080_MONOMER, MetaCyc_GHI4_4445_MONOMER, Bpro_3291, MetaCyc_GHI4_2603_MONOMER, MetaCyc_GHI4_4012_MONOMER, Bpro_2337, MetaCyc_GHI4_88_MONOMER, MetaCyc_GHI4_3058_MONOMER, Bpro_2339, MetaCyc_GHI4_3060_MONOMER

Subsystem: Sulfur metabolism